One subsystem of AGORA 1.03 Klebsiella sp. 1_1_55, a genome-scale metabolic model of Klebsiella sp. 1_1_55: 10 reactions and 14 genes.

1. 4-amino-5-hydroxymethyl-2-methylpyrimidine synthetase
   5-amino-1-(5-phospho-D-ribosyl)imidazole + H2O → 4-Amino-5-hydroxymethyl-2-methylpyrimidine + glycolaldehyde + 0.5 O2 + phosphate  (cytosol)
   Genes: 469608.3.peg.5040

2. hydroxymethylpyrimidine kinase (ATP), EC 2.7.1.49
   4-Amino-5-hydroxymethyl-2-methylpyrimidine + ATP → 4-Amino-2-methyl-5-phosphomethylpyrimidine + ADP + H+  (cytosol)
   Genes: 469608.3.peg.1641

3. phosphomethylpyrimidine kinase, EC 2.7.4.7
   4-Amino-2-methyl-5-phosphomethylpyrimidine + ATP → 2-Methyl-4-amino-5-hydroxymethylpyrimidine diphosphate + ADP  (cytosol)
   Genes: 469608.3.peg.1641

4. thiamine-phosphate diphosphorylase, EC 2.5.1.3
   2-Methyl-4-amino-5-hydroxymethylpyrimidine diphosphate + 4-Methyl-5-(2-phosphoethyl)-thiazole + H+ → Diphosphate + Thiamin monophosphate  (cytosol)
   Genes: 469608.3.peg.5041

5. thiamine-phosphate kinase, EC 2.7.4.16
   ATP + Thiamin monophosphate → ADP + Thiamine diphosphate  (cytosol)
   Genes: 469608.3.peg.2419

6. 4-amino-2-methyl-5-phosphomethylpyrimidine synthetase
   5-amino-1-(5-phospho-D-ribosyl)imidazole + H2O + NAD+ → 4-Amino-2-methyl-5-phosphomethylpyrimidine + 2 Formate + 3 H+ + NADH  (cytosol)
   Genes: 469608.3.peg.5040

7. thiazole phosphate synthesis
   ATP + L-cysteine + 1-deoxy-D-xylulose 5-phosphate + L-tyrosine → 4-Hydroxy-benzyl alcohol + 4-Methyl-5-(2-phosphoethyl)-thiazole + L-alanine + AMP + CO2 + H2O + H+ + Diphosphate  (cytosol)
   Genes: 469608.3.peg.219 and 469608.3.peg.221 and 469608.3.peg.5042 and 469608.3.peg.5043 and 469608.3.peg.5044 and 469608.3.peg.5045

8. thiamine kinase, EC 2.7.1.89
   ATP + Thiamin → ADP + H+ + Thiamin monophosphate  (cytosol)
   Genes: 469608.3.peg.2248

9. thiaminase, EC 3.5.99.2
   H2O + Thiamin → 4-Amino-5-hydroxymethyl-2-methylpyrimidine + 4-Methyl-5-(2-hydroxyethyl)-thiazole + H+  (cytosol)
   Genes: 469608.3.peg.1070 or 469608.3.peg.1166

10. hydroxyethylthiazole kinase, EC 2.7.1.50
   4-Methyl-5-(2-hydroxyethyl)-thiazole + ATP → 4-Methyl-5-(2-phosphoethyl)-thiazole + ADP + H+  (cytosol)
   Genes: 469608.3.peg.1640

Subsystem: Thiamine metabolism